Caprolactam degradation in Erwinia amylovora (strain ATCC 49946 / CCPPB 0273 / Ea273 / 27-3)
Subsystem of Path2Models BMID000000140646, a genome-scale metabolic model of Erwinia amylovora (strain ATCC 49946 / CCPPB 0273 / Ea273 / 27-3). It holds 3 reactions and 3 genes.
The model assigns no subsystems; reactions are grouped by the KEGG pathway of their KEGG reaction, so a group may be only a fragment of its pathway. Arrows are two-way because the pipeline did not curate directions.

1. (S)-3-hydroxyacyl-CoA:NAD+ oxidoreductase (MNXR60328_i), EC 1.1.1.157, 1.1.1.35
   H(+) + NADH(2-) + 3-oxoadipyl-CoA(5-) <-> 3-hydroxyadipyl-CoA + NAD(+)  (intracellular)
   Genes: EAM_0213 or EAM_2346

2. (3S)-3-hydroxyacyl-CoA hydro-lyase (MNXR60329_i), EC 4.2.1.17
   H2O + 2,3-didehydroadipoyl-CoA <-> 3-hydroxyadipyl-CoA  (intracellular)
   Genes: EAM_0213 or EAM_2346

3. 6-oxohexanoate:NADP oxidoreductase (MNXR6968_i), EC 1.2.1.4, 1.2.1.63
   H2O + NADP(+) + 6-oxohexanoate <-> 2 H(+) + adipate(2-) + NADPH  (intracellular)
   Genes: EAM_2482